SRR9206317.asm1 (Gibbons-Lab/2021_microbiome_course_data): Alternate Carbon and Nitrogen source, D Amino acids Metabolism
Organism: an organism or community that the file does not name
3 reactions and 1 gene.
The model file names no subsystems; reactions are grouped by the subsystem or pathway that their identifiers have in BiGG, VMH, KEGG or MetaCyc, so a group may be only a fragment of its pathway.

reaction | equation | compartment | EC | gene rule | PMID
Cysteine racemase | L-Cysteine <=> D-Cysteine | cytosol | - | k141_57_40 | -
Methionine racemase | L-Methionine <=> D-Methionine | cytosol | - | k141_57_40 | -
D Amino acid dehydrogenase  D met | FAD + H2O + D-Methionine => 2-keto-4-methylthiobutyrate + FADH2 + Ammonium | cytosol | - | - | -